# Triacylglycerol Degradation TG(18:3(9Z,12Z,15Z)/18:0/18:2(9Z,12Z)) (SMP0013348, PW014212)

Organism: Arabidopsis thaliana
Category: Metabolite Pathway / Metabolic

## Description
In higher plants, the primary seed storage reserve is triacylglycerol rather than carbohydrates. Thus, triacylglycerol degradation is an important pathway from which plants obtain energy for growth. First, triacylglycerol lipase, an enzyme localized to the oil body (storage vacuole) membrane, catalyzes the conversion of a triglyceride into a 1,2-diglyceride. Second, the predicted enzyme diglyceride lipase (coloured orange in the image) is theorized to catalyze the conversion of a 1,2-diglyceride iinto a 2-acylglycerol. Third, a 2-acylglycerol is spontaneously converted into a 1-monoglyceride. Fourth, acylhydrolase catalyzes the conversion of a 1-monoglyceride into glycerol. Fifth, glycerol kinase catalyzes the conversion of glycerol into glycerol 3-phosphate. Sixth, glycerol-3-phosphate dehydrogenase (coloured dark green in the image), localized to the mitochondrial inner membrane, catalyzes the conversion of glycerol 3-phosphate into glycerone phosphate.

## Proteins
glycerol kinase (NHO1, Q9M8L4); acylhydrolase (DSEL, O49523); glycerol 3-phosphate transporter (?, Z0Z000); glycerol-3-phosphate dehydrogenase (SDP6, Q9SS48); diglyceride lipase (?, Z0Z000); triacylglycerol lipase (SDP1, Q9LZA6)

## Metabolites
Adenosine diphosphate; Adenosine triphosphate; Alpha-Linolenic acid; DG(18:3(9Z,12Z,15Z)/18:0/0:0); Glycerol; Glycerol 3-phosphate; Glycerone phosphate; Hydrogen Ion; Linoleic acid; MG(0:0/18:0/0:0); MG(18:0/0:0/0:0); Stearic acid; TG(18:3(9Z,12Z,15Z)/18:0/18:2(9Z,12Z)); Water; an electron-transfer quinone; electron-transfer quinol

## Reactions
1. Water + TG(18:3(9Z,12Z,15Z)/18:0/18:2(9Z,12Z)) => DG(18:3(9Z,12Z,15Z)/18:0/0:0) + Linoleic acid + Hydrogen Ion; catalyst: triacylglycerol lipase (SDP1); EC 3.1.1.3
2. DG(18:3(9Z,12Z,15Z)/18:0/0:0) + Water => Alpha-Linolenic acid + Hydrogen Ion + MG(0:0/18:0/0:0); catalyst: diglyceride lipase (?); EC 3.1.1.34/3.1.1.79
3. MG(0:0/18:0/0:0) => MG(18:0/0:0/0:0); spontaneous
4. Water + MG(18:0/0:0/0:0) => Glycerol + Stearic acid + Hydrogen Ion; catalyst: acylhydrolase (DSEL); EC 3.1.1.23
5. Glycerol + Adenosine triphosphate <=> Adenosine diphosphate + Hydrogen Ion + Glycerol 3-phosphate; catalyst: glycerol kinase (NHO1); EC 2.7.1.30
6. Transport: Glycerol 3-phosphate [Cytosol] => Glycerol 3-phosphate [Mitochondrial Inner Membrane]; transporter: glycerol 3-phosphate transporter (?)
7. Glycerol 3-phosphate + an electron-transfer quinone => Glycerone phosphate + electron-transfer quinol; catalyst: glycerol-3-phosphate dehydrogenase (SDP6); EC 1.1.5.3

## Linked pathways
diacylglycerol and triacylglycerol biosynthesis via TG(18:3(9Z,12Z,15Z)/18:0/18:2(9Z,12Z))

## References
PMID 22303259, PMID 21477884, PMID 14756771, PMID 12586344, PMID 11130712, PMID 27862469, PMID 11130713